Cardiolipin Biosynthesis CL(15:0/20:0/24:0/i-24:0) (SMP0222168, PW223861)

Organism: Homo sapiens
Category: Metabolite Pathway / Metabolic

Reactions among these elements:
1. Dihydroxyacetone phosphate + NADH => Glycerol 3-phosphate + NAD; enzyme: Glycerol-3-phosphate dehydrogenase [NAD(+)], cytoplasmic (GPD1)
2. CDP-DG(15:0/15:0) + Glycerol 3-phosphate => PGP(15:0/15:0) + Cytidine monophosphate; enzyme: CDP-diacylglycerol--glycerol-3-phosphate 3-phosphatidyltransferase, mitochondrial

Proteins:
Glycerol-3-phosphate dehydrogenase [NAD(+)], cytoplasmic (GPD1, P21695); 1-Acyl-sn-glycerol-3-phosphate acyltransferase epsilon (AGPAT5, Q9NUQ2); Phosphatidate cytidylyltransferase 2 (CDS2, O95674); CDP-diacylglycerol--glycerol-3-phosphate 3-phosphatidyltransferase, mitochondrial (PGS1, Q32NB8); Phosphatidylglycerophosphatase and protein-tyrosine phosphatase 1 (PTPMT1, Q8WUK0); Cardiolipin synthase (CRLS1, Q9UJA2); Glycerol-3-phosphate acyltransferase

Genes in the diagram:
GPAM

Metabolites:
CDP-DG(15:0/15:0); Coenzyme A; Cytidine monophosphate; Cytidine triphosphate; Dihydroxyacetone phosphate; Glycerol 3-phosphate; Hydrogen Ion; LysoPA(15:0/0:0); NAD; NADH; Oleoyl-CoA; PA(15:0/15:0); PG(16:0/16:0); PGP(15:0/15:0); Phosphate; Pyrophosphate; Tetradecanoyl-CoA ; Water

Summary:
Cardiolipin (CL) is an important component of the inner mitochondrial membrane where it constitutes about 20% of the total lipid composition. It is essential for the optimal function of numerous enzymes that are involved in mitochondrial energy metabolism (Wikipedia). Cardiolipin biosynthesis occurs mainly in the mitochondria, but there also exists an alternative synthesis route for CDP-diacylglycerol that takes place in the endoplasmic reticulum. This second route may supplement this pathway. All membrane-localized enzymes are coloured dark green in the image. First, dihydroxyacetone phosphate (or glycerone phosphate) from glycolysis is used by the cytosolic enzyme glycerol-3-phosphate dehydrogenase [NAD(+)] to synthesize sn-glycerol 3-phosphate. Second, the mitochondrial outer membrane enzyme glycerol-3-phosphate acyltransferase esterifies an acyl-group to the sn-1 position of sn-glycerol 3-phosphate to form 1-acyl-sn-glycerol 3-phosphate (lysophosphatidic acid or LPA). Third, the enzyme 1-acyl-sn-glycerol-3-phosphate acyltransferase converts LPA into phosphatidic acid (PA or 1,2-diacyl-sn-glycerol 3-phosphate) by esterifying an acyl-group to the sn-2 position of the glycerol backbone. PA is then transferred to the inner mitochondrial membrane to continue cardiolipin synthesis. Fourth, magnesium-dependent phosphatidate cytidylyltransferase catalyzes the conversion of PA into CDP-diacylglycerol. Fifth, CDP-diacylglycerol--glycerol-3-phosphate 3-phosphatidyltransferase synthesizes phosphatidylglycerophosphate (PGP). Sixth, phosphatidylglycerophosphatase and protein-tyrosine phosphatase dephosphorylates PGP to form phosphatidylglycerol (PG). Last, cardiolipin synthase catalyzes the synthesis of cardiolipin by transferring a phosphatidyl group from a second CDP-diacylglycerol to PG. It requires a divalent metal cation cofactor.

References:
PMID 16678169, PMID 21173190, PMID 22409430, PMID 18238778, PMID 16460752, PMID 24549054, PMID 7772607, PMID 14702039, PMID 17974005